Galactose metabolism in Treponema denticola (strain ATCC 35405 / CIP 103919 / DSM 14222)
Subsystem of Path2Models BMID000000141003, a genome-scale metabolic model of Treponema denticola (strain ATCC 35405 / CIP 103919 / DSM 14222). It holds 19 reactions and 13 genes.
The model assigns no subsystems; reactions are grouped by the KEGG pathway of their KEGG reaction, so a group may be only a fragment of its pathway. Arrows are two-way because the pipeline did not curate directions.

- alpha-D-glucose 6-phosphate(2-) ⇌ alpha-D-glucose 1-phosphate(2-) in the intracellular. alpha-D-Glucose 1-phosphate 1,6-phosphomutase (EC 5.4.2.10, 5.4.2.2, 5.4.2.5, 5.4.2.6, 5.4.2.8), encoded by TDE_RS04180 or TDE_RS09470 or MetaCyc_GJ7G_2035_MONOMER.
- alpha-D-galactose 1-phosphate(2-) + UDP-D-glucose(2-) ⇌ alpha-D-glucose 1-phosphate(2-) + UDP-alpha-D-galactose in the intracellular. UDP-glucose:alpha-D-galactose-1-phosphate uridylyltransferase (EC 2.7.7.12), no gene assigned.
- UDP-D-glucose(2-) ⇌ UDP-alpha-D-galactose in the intracellular. UDP-glucose 4-epimerase (EC 5.1.3.2), encoded by galE or MetaCyc_GJ7G_1785_MONOMER.
- H(+) + alpha-D-glucose 6-phosphate(2-) + ADP ⇌ ATP + alpha-D-glucose in the intracellular. ATP:alpha-D-glucose 6-phosphotransferase (EC 2.7.1.1, 2.7.1.2), encoded by TDE_RS11650 or MetaCyc_GJ7G_2513_MONOMER.
- H2O + alpha-D-glucose 6-phosphate(2-) ⇌ phosphate + alpha-D-glucose in the intracellular. alpha-D-Glucose 6-phosphate phosphohydrolase (EC 3.1.3.9), encoded by TDE_RS11650.
- H(+) + D-tagatose 1,6-bisphosphate + ADP ⇌ ATP + D-tagatofuranose 6-phosphate(2-) in the intracellular. ATP:D-tagatose-6-phosphate 1-phosphotransferase (EC 2.7.1.11, 2.7.1.144, 2.7.1.145, 2.7.1.56), encoded by TDE_RS00325.
- 2 H(+) + D-tagatose 1,6-bisphosphate + CDP ⇌ CTP(3-) + D-tagatofuranose 6-phosphate(2-) in the intracellular. CTP:D-Tagatose 6-phosphate 1-phosphotransferase (EC 2.7.1.11), encoded by TDE_RS00325.
- 2 H(+) + D-tagatose 1,6-bisphosphate + UDP ⇌ UTP (3-) + D-tagatofuranose 6-phosphate(2-) in the intracellular. UTP:D-Tagatose 6-phosphate 1-phosphotransferase (EC 2.7.1.11), encoded by TDE_RS00325.
- 2 H(+) + D-tagatose 1,6-bisphosphate + IDP ⇌ ITP(3-) + D-tagatofuranose 6-phosphate(2-) in the intracellular. ITP:D-Tagatose 6-phosphate 1-phosphotransferase (EC 2.7.1.11), encoded by TDE_RS00325.
- H2O + raffinose ⇌ sucrose + D-galactopyranose in the intracellular. Raffinose galactohydrolase (EC 3.2.1.22), encoded by TDE_RS06955.
- raffinose + D-galactopyranose ⇌ stachyose + H2O in the intracellular. R03634 (EC 3.2.1.22), encoded by TDE_RS06955.
- melibiose + D-galactopyranose ⇌ manninotriose + H2O in the intracellular. R05549 (EC 3.2.1.22), encoded by TDE_RS06955.
- H2O + 3-beta-D-galactosyl-sn-glycerol ⇌ alditol + D-galactopyranose in the intracellular. Galactosylglycerol galactohydrolase (EC 3.2.1.22), encoded by TDE_RS06955.
- H2O + Epimelibiose ⇌ D-mannopyranose + D-galactopyranose in the intracellular. Epimelibiose galactohydrolase (EC 3.2.1.22), encoded by TDE_RS06955.
- H2O + 1-O-β-D-glucopyranosyl-D-mannitol ⇌ D-glucitol + D-galactopyranose in the intracellular. Melibiitol galactohydrolase (EC 3.2.1.22), encoded by TDE_RS06955.
- H2O + alpha-D-galactosyl-(1->3)-1D-myo-inositol ⇌ myo-inositol + D-galactopyranose in the intracellular. 3-O-alpha-D-Galactosyl-1D-myo-inositol galactohydrolase (EC 3.2.1.22), encoded by TDE_RS06955.
- H(+) + alpha-D-galactose 1-phosphate(2-) + ADP ⇌ ATP + D-galactopyranose in the intracellular. ATP:D-galactose 1-phosphotransferase (EC 2.7.1.6), encoded by TDE_RS02205 or TDE_RS10460 or TDE_RS10850.
- melibiose + H2O ⇌ D-glucopyranose + D-galactopyranose in the intracellular. melibiose galactohydrolase (EC 3.2.1.20, 3.2.1.22), encoded by TDE_RS06955.
- sucrose + H2O ⇌ beta-D-fructofuranose + D-glucopyranose in the intracellular. sucrose glucohydrolase (EC 3.2.1.10, 3.2.1.20, 3.2.1.26, 3.2.1.48), encoded by TDE_RS00535.